KBase model GCF_000015405.1: Sulfur metabolism
Organism: Mycobacterium sp. KMS
3 reactions and 4 genes.
The model file names no subsystems; reactions are grouped by the subsystem or pathway that their identifiers have in BiGG, VMH, KEGG or MetaCyc, so a group may be only a fragment of its pathway.

1. AMP,sulfite:thioredoxin-disulfide oxidoreductase(adenosine-5'-phosphosulfate-forming), EC 1.8.4.10
   APS + trdrd => AMP + H+ + Sulfite + trdox  (cytosol)
   Genes: MKMS_RS17655

2. adenosine 3',5'-bisphosphate,sulfite:oxidized-thioredoxin oxidoreductase (3'-phosphoadenosine-5'-phosphosulfate -forming), EC 1.8.4.8
   3-phosphoadenylylsulfate + trdrd => Adenosine 3-5-bisphosphate + H+ + Sulfite + trdox  (cytosol)
   Genes: MKMS_RS17655

3. FMNH2-dependent monooxygenase (methanesulfonate), EC 1.14.14.34
   O2 + FMNH2 + methanesulfonate => H2O + FMN + Formaldehyde + H+ + Sulfite  (cytosol)
   Genes: MKMS_RS17810 and MKMS_RS04520 and MKMS_RS17815

Genes: MKMS_RS17655, MKMS_RS17810, MKMS_RS04520, MKMS_RS17815